Lipids in an organism or community that the file does not name
Subsystem of P1_B3 (Mvgnu/glyclact), a genome-scale metabolic model of an organism or community that the file does not name. It holds 12 reactions and 18 genes.
The model file names no subsystems; reactions are grouped by the subsystem or pathway that their identifiers have in BiGG, VMH, KEGG or MetaCyc, so a group may be only a fragment of its pathway.

- Acetyl-CoA + Decanoyl CoA <-> 3-Oxododecanoyl-CoA + Coenzyme A in the cytosol. Acetyl CoA C acyltransferase  decanoyl CoA (EC 2.3.1.16), encoded by BBFJKGGH_04557. Rhea 31183, 31184; KEGG R04742; MetaNetX MNXR95200.
- Acetyl-CoA + Dodecanoyl CoA n C120CoA <-> 3-Oxotetradecanoyl-CoA + Coenzyme A in the cytosol. Acetyl CoA C acyltransferase  dodecanoyl CoA, encoded by BBFJKGGH_04557. MetaNetX MNXR95202.
- 2 2-Methylbutanoyl-CoA + O2 -> 2 Trans-2-Methylbut-2-enoyl-CoA + 2 H2O in the cytosol. Acyl CoA dehydrogenase  2 methylbutnoyl CoA (EC 1.3.99.2), encoded by BBFJKGGH_02331 or BBFJKGGH_03893 or BBFJKGGH_04558. MetaNetX MNXR95309.
- Decanoyl CoA + Nicotinamide adenine dinucleotide <-> Trans-Dec-2-enoyl-CoA + H+ + Nicotinamide adenine dinucleotide - reduced in the cytosol. Acyl CoA dehydrogenase  decanoyl CoA (EC 1.3.99.3), encoded by BBFJKGGH_04375 or BBFJKGGH_04376. MetaNetX MNXR95312.
- Dodecanoyl CoA n C120CoA + Nicotinamide adenine dinucleotide <-> H+ + Nicotinamide adenine dinucleotide - reduced + Trans Dodec 2 enoyl CoA in the cytosol. Acyl CoA dehydrogenase  dodecanoyl CoA, encoded by BBFJKGGH_04375 or BBFJKGGH_04376. MetaNetX MNXR95314.
- (S)-3-Hydroxydodecanoyl-CoA <-> H2O + Trans Dodec 2 enoyl CoA in the cytosol. 3 hydroxyacyl CoA dehydratase  3 hydroxydodecanoyl CoA (EC 4.2.1.17, 4.2.1.74), encoded by BBFJKGGH_04090 or BBFJKGGH_04960. Rhea 31075, 31076; KEGG R04170; MetaNetX MNXR97890.
- Nicotinamide adenine dinucleotide + Palmitoyl-CoA (n-C16:0CoA) <-> H+ + Trans-Hexadec-2-enoyl-CoA + Nicotinamide adenine dinucleotide - reduced in the cytosol. Acyl-CoA dehydrogenase (hexadecanoyl-CoA), encoded by BBFJKGGH_04375 or BBFJKGGH_04376. Rhea 46072, 46073; MetaNetX MNXR95316.
- 2-Methylprop-2-enoyl-CoA + H2O + H+ <-> S 3 Hydroxyisobutyryl CoA C25H38N7O18P3S in the cytosol. Enoyl CoA hydratase  bacterial (EC 4.2.1.17), encoded by BBFJKGGH_04090 or BBFJKGGH_04960. Rhea 31175, 31176; KEGG R04224; MetaNetX MNXR138263.
- Acetoacetyl-CoA + H+ + Nicotinamide adenine dinucleotide - reduced <-> S 3 Hydroxybutyryl CoA + Nicotinamide adenine dinucleotide in the cytosol. 3 hydroxyacyl CoA dehydrogenase  acetoacetyl CoA (EC 1.1.1.35), encoded by BBFJKGGH_04374 or BBFJKGGH_04556. Rhea 30799, 30800; KEGG R01975; MetaNetX MNXR100541.
- S 3 Hydroxybutyryl CoA <-> Crotonoyl-CoA + H2O in the cytosol. 3 hydroxyacyl CoA dehydratase  3 hydroxybutanoyl CoA (EC 4.2.1.150, 4.2.1.17, 4.2.1.55), encoded by BBFJKGGH_04090 or BBFJKGGH_04960. Rhea 26558, 26559; KEGG R03026; MetaNetX MNXR97883.
- 3-Hydroxy-2-methylpropanoate + Nicotinamide adenine dinucleotide -> H+ + S Methylmalonate semialdehyde + Nicotinamide adenine dinucleotide - reduced in the cytosol. 3 hydroxyacyl CoA dehydrogenase, encoded by BBFJKGGH_04556. MetaNetX MNXR100553.
- Acetyl-CoA + 17 H+ + 6 Malonyl CoA + 12 Nicotinamide adenine dinucleotide phosphate - reduced -> 6 CO2 + 7 Coenzyme A + 5 H2O + 12 Nicotinamide adenine dinucleotide phosphate + Tetradecanoate (n-C14:0) in the cytosol. B-ketoacyl synthetase (n-C14:0) (EC 2.3.1.41), encoded by (BBFJKGGH_00067 and BBFJKGGH_00068 and BBFJKGGH_02726 and BBFJKGGH_03569 and BBFJKGGH_03570) or (BBFJKGGH_00068 and BBFJKGGH_01444 and BBFJKGGH_03569 and BBFJKGGH_03570 and BBFJKGGH_04421 and BBFJKGGH_04805). MetaNetX MNXR100917.